Path2Models BMID000000141624: Glycolysis / Gluconeogenesis
Organism: Caldivirga maquilingensis (strain ATCC 700844 / DSM 13496 / JCM 10307 / IC-167)
41 reactions and 76 genes.
The model assigns no subsystems; reactions are grouped by the KEGG pathway of their KEGG reaction, so a group may be only a fragment of its pathway. Arrows are two-way because the pipeline did not curate directions.

- D-fructofuranose 1,6-bisphosphate(4-) ⇌ D-glyceraldehyde 3-phosphate + glycerone phosphate in the intracellular. D-fructose-1,6-bisphosphate D-glyceraldehyde-3-phosphate-lyase (glycerone-phosphate-forming) (EC 4.1.2.13), encoded by fbp [Cmaq_1151] or CMAQ_RS06470 [Cmaq_1259] or MetaCyc_GH9M_1290_MONOMER. KEGG R01068, R01070.
- glycerone phosphate ⇌ D-glyceraldehyde 3-phosphate in the intracellular. D-glyceraldehyde-3-phosphate aldose-ketose-isomerase (EC 5.3.1.1), encoded by tpiA [Cmaq_0703] or MetaCyc_GH9M_717_MONOMER. KEGG R01015.
- H(+) + NADH(2-) + 3-phosphonato-D-glyceroyl phosphate(4-) ⇌ D-glyceraldehyde 3-phosphate + NAD(+) + phosphate in the intracellular. D-glyceraldehyde-3-phosphate:NAD+ oxidoreductase (phosphorylating) (EC 1.2.1.12, 1.2.1.13, 1.2.1.59), encoded by CMAQ_RS09200 [Cmaq_1790]. KEGG R01061.
- H(+) + 3-phosphonato-D-glyceroyl phosphate(4-) + NADPH ⇌ NADP(+) + D-glyceraldehyde 3-phosphate + phosphate in the intracellular. D-glyceraldehyde-3-phosphate:NADP+ oxidoreductase (phosphorylating) (EC 1.2.1.13, 1.2.1.59), encoded by CMAQ_RS09200 [Cmaq_1790] or MetaCyc_GH9M_1830_MONOMER. KEGG R01063.
- 2 H(+) + 3-phospho-D-glycerate + 2 reduced ferredoxin ⇌ 2 oxidized ferredoxin + H2O + D-glyceraldehyde 3-phosphate in the intracellular. D-glyceraldehyde-3-phosphate:ferredoxin oxidoreductase (EC 1.2.7.5, 1.2.7.6), encoded by CMAQ_RS01350 [Cmaq_0263] or CMAQ_RS00025 [Cmaq_0005] or CMAQ_RS01335 [Cmaq_0260] or CMAQ_RS01725 [Cmaq_0338] or CMAQ_RS03605 [Cmaq_0710] or CMAQ_RS05815 [Cmaq_1137] or gapN [Cmaq_0979]. KEGG R07159.
- H2O + NADP(+) + D-glyceraldehyde 3-phosphate ⇌ 2 H(+) + 3-phospho-D-glycerate + NADPH in the intracellular. D-glyceraldehyde 3-phosphate:NADP+ oxidoreductase (EC 1.2.1.9), encoded by gapN [Cmaq_0979] or CMAQ_RS00025 [Cmaq_0005] or CMAQ_RS01335 [Cmaq_0260] or CMAQ_RS01350 [Cmaq_0263] or CMAQ_RS01725 [Cmaq_0338] or CMAQ_RS03605 [Cmaq_0710] or CMAQ_RS05815 [Cmaq_1137]. KEGG R01058.
- 3-phospho-D-glycerate ⇌ 2-phospho-D-glycerate in the intracellular. 2-Phospho-D-glycerate 2,3-phosphomutase (EC 5.4.2.1, 5.4.2.4), encoded by CMAQ_RS01735 [Cmaq_0340] or CMAQ_RS03715 [Cmaq_0729] or MetaCyc_GH9M_746_MONOMER or MetaCyc_GH9M_348_MONOMER. KEGG R01518.
- H2O + phosphoenolpyruvate ⇌ 2-phospho-D-glycerate in the intracellular. 2-phospho-D-glycerate hydro-lyase (phosphoenolpyruvate-forming) (EC 4.2.1.11), encoded by eno [Cmaq_0197] or MetaCyc_GH9M_203_MONOMER. KEGG R00658.
- 3-phosphonato-D-glyceroyl phosphate(4-) + ADP ⇌ 3-phospho-D-glycerate + ATP in the intracellular. ATP:3-phospho-D-glycerate 1-phosphotransferase (EC 2.7.2.3), encoded by CMAQ_RS09195 [Cmaq_1789] or MetaCyc_GH9M_1829_MONOMER. KEGG R01512.
- H(+) + CO(2) + reduced ferredoxin + acetyl-CoA(4-) ⇌ CoA + oxidized ferredoxin + pyruvate in the intracellular. pyruvate:ferredoxin 2-oxidoreductase (CoA-acetylating) (EC 1.2.7.-, 1.2.7.1), encoded by CMAQ_RS08795 [Cmaq_1710] or CMAQ_RS08800 [Cmaq_1711] or CMAQ_RS08805 [Cmaq_1712] or CMAQ_RS08810 [Cmaq_1713] or porB [Cmaq_1860] or CMAQ_RS09585 [Cmaq_1861] or CMAQ_RS09590 [Cmaq_1862] or CMAQ_RS09595 [Cmaq_1863] or CMAQ_RS01275 [Cmaq_0249] or MetaCyc_GH9M_1749_MONOMER or MetaCyc_GH9M_1750_MONOMER or MetaCyc_GH9M_1904_MONOMER or MetaCyc_GH9M_1905_MONOMER. KEGG R01196.
- pyruvate + ATP ⇌ H(+) + ADP + phosphoenolpyruvate in the intracellular. ATP:pyruvate 2-O-phosphotransferase (EC 2.7.1.40), encoded by pyk [Cmaq_0580] or CMAQ_RS02195 [Cmaq_0429] or MetaCyc_GH9M_594_MONOMER. KEGG R00200.
- H(+) + oxaloacetate + GTP ⇌ CO(2) + GDP(2-) + phosphoenolpyruvate in the intracellular. GTP:oxaloacetate carboxy-lyase (adding GTP;phosphoenolpyruvate-forming) (EC 4.1.1.32), encoded by CMAQ_RS03640 [Cmaq_0716] or ppcA [Cmaq_1916] or MetaCyc_GH9M_1959_MONOMER or MetaCyc_GH9M_731_MONOMER. KEGG R00431.
- H(+) + CO(2) + phosphoenolpyruvate + IDP ⇌ ITP(3-) + oxaloacetate in the intracellular. ITP:oxaloacetate carboxy-lyase (adding ITP; phosphoenolpyruvate-forming) (EC 4.1.1.32, 4.1.1.49), encoded by CMAQ_RS03640 [Cmaq_0716] or ppcA [Cmaq_1916]. KEGG R00726.
- CO(2) + ADP + phosphoenolpyruvate ⇌ ATP + oxaloacetate in the intracellular. ATP:oxaloacetate carboxy-lyase (transphosphorylating;phosphoenolpyruvate-forming) (EC 4.1.1.49), encoded by CMAQ_RS03640 [Cmaq_0716] or ppcA [Cmaq_1916] or MetaCyc_GH9M_1959_MONOMER. KEGG R00341.
- H(+) + H(+) + pyruvate + Thiamine diphosphate ⇌ CO(2) + 2-Hydroxyethyl-ThPP in the intracellular. pyruvate:thiamin diphosphate acetaldehydetransferase (decarboxylating) (EC 1.2.4.1, 2.2.1.6, 4.1.1.1), encoded by CMAQ_RS05990 [Cmaq_1169] or ilvB [Cmaq_1170] or CMAQ_RS09350 [Cmaq_1817] or CMAQ_RS01275 [Cmaq_0249] or CMAQ_RS08795 [Cmaq_1710] or CMAQ_RS08800 [Cmaq_1711] or CMAQ_RS08805 [Cmaq_1712] or CMAQ_RS08810 [Cmaq_1713] or porB [Cmaq_1860] or CMAQ_RS09585 [Cmaq_1861] or CMAQ_RS09590 [Cmaq_1862] or CMAQ_RS09595 [Cmaq_1863]. KEGG R00014.
- H(+) + [Dihydrolipoyllysine-residue acetyltransferase] S-acetyldihydrolipoyllysine + Thiamine diphosphate ⇌ 2-Hydroxyethyl-ThPP + Enzyme N6-(lipoyl)lysine in the intracellular. R03270 (EC 1.2.4.1), encoded by CMAQ_RS01275 [Cmaq_0249] or CMAQ_RS08795 [Cmaq_1710] or CMAQ_RS08800 [Cmaq_1711] or CMAQ_RS08805 [Cmaq_1712] or CMAQ_RS08810 [Cmaq_1713] or porB [Cmaq_1860] or CMAQ_RS09585 [Cmaq_1861] or CMAQ_RS09590 [Cmaq_1862] or CMAQ_RS09595 [Cmaq_1863]. KEGG R03270.
- H(+) + NADH(2-) + Enzyme N6-(lipoyl)lysine ⇌ dihydrolipoylprotein + NAD(+) in the intracellular. enzyme N6-(dihydrolipoyl)lysine:NAD+ oxidoreductase (EC 1.8.1.4), encoded by CMAQ_RS01275 [Cmaq_0249] or CMAQ_RS04010 [Cmaq_0785] or CMAQ_RS05480 [Cmaq_1071] or CMAQ_RS05485 [Cmaq_1072] or CMAQ_RS08795 [Cmaq_1710] or CMAQ_RS08800 [Cmaq_1711] or CMAQ_RS08805 [Cmaq_1712] or CMAQ_RS08810 [Cmaq_1713] or porB [Cmaq_1860] or CMAQ_RS09585 [Cmaq_1861] or CMAQ_RS09590 [Cmaq_1862] or CMAQ_RS09595 [Cmaq_1863]. KEGG R07618.
- dihydrolipoylprotein + acetyl-CoA(4-) ⇌ CoA + [Dihydrolipoyllysine-residue acetyltransferase] S-acetyldihydrolipoyllysine in the intracellular. acetyl-CoA:enzyme N6-(dihydrolipoyl)lysine S-acetyltransferase (EC 2.3.1.12), encoded by CMAQ_RS01275 [Cmaq_0249] or CMAQ_RS08795 [Cmaq_1710] or CMAQ_RS08800 [Cmaq_1711] or CMAQ_RS08805 [Cmaq_1712] or CMAQ_RS08810 [Cmaq_1713] or porB [Cmaq_1860] or CMAQ_RS09585 [Cmaq_1861] or CMAQ_RS09590 [Cmaq_1862] or CMAQ_RS09595 [Cmaq_1863]. KEGG R02569.
- H2O + acetaldehyde + NAD(+) ⇌ 2 H(+) + NADH(2-) + acetate in the intracellular. Acetaldehyde:NAD+ oxidoreductase (EC 1.17.1.4, 1.2.1.18, 1.2.1.19, 1.2.1.21, 1.2.1.22, 1.2.1.24, 1.2.1.28, 1.2.1.3, 1.2.1.31, 1.2.1.32, 1.2.1.36, 1.2.1.39, 1.2.1.41, 1.2.1.46, 1.2.1.47, 1.2.1.48, 1.2.1.5, 1.2.1.69, 1.2.1.8, 1.5.1.12), encoded by CMAQ_RS09145 [Cmaq_1779] or MetaCyc_GH9M_73_MONOMER or MetaCyc_GH9M_1000_MONOMER or MetaCyc_GH9M_1819_MONOMER. KEGG R00710.
- diphosphate(3-) + AMP + acetyl-CoA(4-) ⇌ CoA + acetate + ATP in the intracellular. Acetate:CoA ligase (AMP-forming) (EC 6.2.1.1), encoded by acs [Cmaq_0256] or MetaCyc_GH9M_262_MONOMER. KEGG R00235.
- H2O + NADP(+) + acetaldehyde ⇌ 2 H(+) + acetate + NADPH in the intracellular. Acetaldehyde:NADP+ oxidoreductase (EC 1.2.1.3, 1.2.1.4, 1.2.1.5), encoded by CMAQ_RS09145 [Cmaq_1779]. KEGG R00711.
- CoA + acetate + ATP ⇌ acetyl-CoA(4-) + ADP + phosphate in the intracellular. Acetate:CoA ligase (ADP-forming) (EC 6.2.1.13), encoded by acs [Cmaq_0256] or MetaCyc_GH9M_262_MONOMER. KEGG R00229.
- H(+) + NADH(2-) + acetaldehyde ⇌ ethanol + NAD(+) in the intracellular. ethanol:NAD+ oxidoreductase (EC 1.1.1.1, 1.1.1.6, 1.1.1.71, 1.1.1.78), encoded by CMAQ_RS06020 [Cmaq_1175] or CMAQ_RS08845 [Cmaq_1719] or MetaCyc_GH9M_179_MONOMER or MetaCyc_GH9M_935_MONOMER or MetaCyc_GH9M_1201_MONOMER or MetaCyc_GH9M_1336_MONOMER or MetaCyc_GH9M_1652_MONOMER or MetaCyc_GH9M_1714_MONOMER or MetaCyc_GH9M_1721_MONOMER or MetaCyc_GH9M_1753_MONOMER or MetaCyc_GH9M_1759_MONOMER or MetaCyc_GH9M_1854_MONOMER. KEGG R00754.
- H(+) + NADPH + acetaldehyde ⇌ ethanol + NADP(+) in the intracellular. Ethanol:NADP+ oxidoreductase (EC 1.1.1.1, 1.1.1.184, 1.1.1.191, 1.1.1.2, 1.1.1.21, 1.1.1.215, 1.1.1.263, 1.1.1.265, 1.1.1.283, 1.1.1.71, 1.1.1.72, 1.1.1.79, 1.1.1.91), encoded by CMAQ_RS06020 [Cmaq_1175] or CMAQ_RS08845 [Cmaq_1719]. KEGG R00746.
- 2 H(+) + 2 ferrocytochrome c + acetaldehyde ⇌ 2 ferricytochrome c + ethanol in the intracellular. ethanol:cytochrome c oxidoreductase (EC 1.1.2.8), encoded by CMAQ_RS06020 [Cmaq_1175] or CMAQ_RS08845 [Cmaq_1719]. KEGG R05198.
- 2 H(+) + 2 a reduced cytochrome cL + acetaldehyde ⇌ ethanol + 2 Cytochrome cL in the intracellular. ethanol:cytochrome c oxidoreductase (EC 1.1.2.7), encoded by CMAQ_RS06020 [Cmaq_1175] or CMAQ_RS08845 [Cmaq_1719]. KEGG R09127.
- H(+) + D-fructofuranose 1,6-bisphosphate(4-) + ADP ⇌ ATP + beta-D-fructofuranose 6-phosphate(2-) in the intracellular. ATP:D-fructose-6-phosphate 1-phosphotransferase (EC 2.7.1.11), encoded by CMAQ_RS06475 [Cmaq_1260] or fbp [Cmaq_1151] or MetaCyc_GH9M_657_MONOMER or MetaCyc_GH9M_1291_MONOMER. KEGG R00756, R04779.
- H2O + D-fructofuranose 1,6-bisphosphate(4-) ⇌ beta-D-fructofuranose 6-phosphate(2-) + phosphate in the intracellular. D-Fructose-1,6-bisphosphate 1-phosphohydrolase (EC 3.1.3.11), encoded by fbp [Cmaq_1151] or CMAQ_RS06475 [Cmaq_1260]. KEGG R00762, R04780.
- beta-D-fructofuranose 6-phosphate(2-) ⇌ alpha-D-glucose 6-phosphate(2-) in the intracellular. alpha-D-Glucose 6-phosphate ketol-isomerase (EC 5.3.1.9), encoded by CMAQ_RS10130 [Cmaq_1967]. KEGG R02740.
- alpha-D-glucose 6-phosphate(2-) ⇌ alpha-D-glucose 1-phosphate(2-) in the intracellular. alpha-D-Glucose 1-phosphate 1,6-phosphomutase (EC 5.4.2.10, 5.4.2.2, 5.4.2.5, 5.4.2.6, 5.4.2.8), encoded by glmM [Cmaq_1688] or MetaCyc_GH9M_1936_MONOMER. KEGG R00959.
- alpha-D-glucose 6-phosphate(2-) ⇌ beta-D-glucose 6-phosphate(2-) in the intracellular. alpha-D-Glucose 6-phosphate ketol-isomerase (EC 5.1.3.15, 5.3.1.9), encoded by CMAQ_RS10130 [Cmaq_1967]. KEGG R02739.
- beta-D-fructofuranose 6-phosphate(2-) ⇌ beta-D-glucose 6-phosphate(2-) in the intracellular. D-glucose-6-phosphate aldose-ketose-isomerase (EC 5.3.1.9), encoded by CMAQ_RS10130 [Cmaq_1967]. KEGG R00771, R03321.
- H(+) + beta-D-glucose 6-phosphate(2-) + ADP ⇌ beta-D-glucose + ATP in the intracellular. ATP:beta-D-glucose 6-phosphotransferase (EC 2.7.1.1, 2.7.1.2), encoded by CMAQ_RS00405 [Cmaq_0078] or CMAQ_RS01610 [Cmaq_0314] or MetaCyc_GH9M_322_MONOMER. KEGG R01600.
- beta-D-glucose + an oligophosphate ⇌ an oligophosphate + beta-D-glucose 6-phosphate(2-) in the intracellular. Polyphosphate:D-glucose 6-phosphotransferase (EC 2.7.1.63), encoded by CMAQ_RS00405 [Cmaq_0078] or CMAQ_RS01610 [Cmaq_0314]. KEGG R02187.
- an oligophosphate + alpha-D-glucose ⇌ an oligophosphate + alpha-D-glucose 6-phosphate(2-) in the intracellular. Polyphosphate:D-glucose 6-phosphotransferase (EC 2.7.1.63), encoded by CMAQ_RS00405 [Cmaq_0078] or CMAQ_RS01610 [Cmaq_0314]. KEGG R02189.
- H(+) + alpha-D-glucose 6-phosphate(2-) + ADP ⇌ ATP + alpha-D-glucose in the intracellular. ATP:alpha-D-glucose 6-phosphotransferase (EC 2.7.1.1, 2.7.1.2), encoded by CMAQ_RS00405 [Cmaq_0078] or CMAQ_RS01610 [Cmaq_0314]. KEGG R01786.
- H2O + alpha-D-glucose 6-phosphate(2-) ⇌ phosphate + alpha-D-glucose in the intracellular. alpha-D-Glucose 6-phosphate phosphohydrolase (EC 3.1.3.9), encoded by CMAQ_RS00405 [Cmaq_0078] or CMAQ_RS01610 [Cmaq_0314]. KEGG R01788.
- H(+) + AMP + alpha-D-glucose 6-phosphate(2-) ⇌ ADP + alpha-D-glucose in the intracellular. ADP:D-glucose 6-phosphotransferase (EC 2.7.1.147), encoded by CMAQ_RS00405 [Cmaq_0078] or CMAQ_RS01610 [Cmaq_0314]. KEGG R09085.
- beta-D-glucose ⇌ alpha-D-glucose in the intracellular. D-glucose 1-epimerase (EC 5.1.3.3), encoded by MetaCyc_GH9M_1151_MONOMER. KEGG R01602.
- H(+) + AMP + beta-D-glucose 6-phosphate(2-) ⇌ beta-D-glucose + ADP in the intracellular. ADP:D-glucose 6-phosphotransferase (EC 2.7.1.147), encoded by CMAQ_RS00405 [Cmaq_0078] or CMAQ_RS01610 [Cmaq_0314]. KEGG R09086.
- H(+) + AMP + D-fructofuranose 1,6-bisphosphate(4-) ⇌ ADP + beta-D-fructofuranose 6-phosphate(2-) in the intracellular. ADP:D-fructose-6-phosphate 1-phosphotransferase (EC 2.7.1.146), encoded by fbp [Cmaq_1151] or CMAQ_RS06475 [Cmaq_1260]. KEGG R05805, R09084.